D-glucarate degradation I in an organism or community that the file does not name
Subsystem of filtered-Reactions.tbl (DriesClose/Validation-PaRMMoSaHN), a genome-scale metabolic model of an organism or community that the file does not name. It holds 3 reactions and 2 genes.

1. (R)-Glycerate:NAD+ oxidoreductase (rxn01280_c0), EC 1.1.1.60
   H+ + Tartronate semialdehyde + NADH => NAD + Glycerate  (cytosol)
   Genes: MAHDIM_12565
   KEGG R01745; MetaNetX MNXR100682

2. ATP:(R)-glycerate 2-phosphotransferase (rxn08647_c0), EC 2.7.1.31
   ATP + Glycerate => H+ + ADP + 2-Phospho-D-glycerate  (cytosol)
   Genes: MAHDIM_05030
   KEGG R08572; MetaNetX MNXR100329

3. (R)-Glycerate:NADP+ oxidoreductase (rxn01281_c0), EC 1.1.1.60
   H+ + Tartronate semialdehyde + NADPH => NADP + Glycerate  (cytosol)
   Genes: MAHDIM_12565
   KEGG R01747; MetaNetX MNXR107151